One subsystem of MAGs_co_8030 (ParkinsonLab/ChickenGIT_modeling), a genome-scale metabolic model of an organism or community that the file does not name: 11 reactions and 1 gene.

1. Adenosine:phosphate alpha-D-ribosyltransferase, EC 2.4.2.1
   Phosphate + Adenosine <=> Ribose 1-phosphate + Adenine  (cytosol)
   Genes: MAGs_co_8030_fna21_8896_8141

2. Deoxyadenosine:orthophosphate ribosyltransferase, EC 2.4.2.1
   Phosphate + Deoxyadenosine <=> Adenine + deoxyribose-1-phosphate  (cytosol)
   Genes: MAGs_co_8030_fna21_8896_8141

3. Deoxyguanosine:orthophosphate ribosyltransferase, EC 2.4.2.1
   Phosphate + Deoxyguanosine <=> Guanine + deoxyribose-1-phosphate  (cytosol)
   Genes: MAGs_co_8030_fna21_8896_8141

4. guanosine:phosphate alpha-D-ribosyltransferase, EC 2.4.2.1
   Phosphate + Guanosine <=> Ribose 1-phosphate + Guanine  (cytosol)
   Genes: MAGs_co_8030_fna21_8896_8141

5. inosine:phosphate alpha-D-ribosyltransferase, EC 2.4.2.1
   Phosphate + Inosine <=> Ribose 1-phosphate + HYXN  (cytosol)
   Genes: MAGs_co_8030_fna21_8896_8141

6. Deoxyinosine:orthophosphate ribosyltransferase, EC 2.4.2.1
   Phosphate + Deoxyinosine <=> HYXN + deoxyribose-1-phosphate  (cytosol)
   Genes: MAGs_co_8030_fna21_8896_8141

7. deoxyuridine:orthophosphate 2-deoxy-D-ribosyltransferase, EC 2.4.2.1
   Phosphate + Deoxyuridine <=> Uracil + deoxyribose-1-phosphate  (cytosol)
   Genes: MAGs_co_8030_fna21_8896_8141

8. purine-nucleoside:phosphate ribosyltransferase, EC 2.4.2.1
   Phosphate + Nebularine <=> Ribose 1-phosphate + Purine  (cytosol)
   Genes: MAGs_co_8030_fna21_8896_8141

9. N-Ribosylnicotinamide:orthophosphate ribosyltransferase, EC 2.4.2.1
   Phosphate + N-Ribosylnicotinamide => H+ + Ribose 1-phosphate + Nicotinamide  (cytosol)
   Genes: MAGs_co_8030_fna21_8896_8141

10. Nicotinate D-ribonucleoside:orthophosphate ribosyltransferase, EC 2.4.2.1
   Phosphate + Nicotinate D-ribonucleoside => H+ + Ribose 1-phosphate + Niacin  (cytosol)
   Genes: MAGs_co_8030_fna21_8896_8141

11. Xanthosine:orthophosphate ribosyltransferase, EC 2.4.2.1
   Phosphate + Xanthosine => Ribose 1-phosphate + XAN  (cytosol)
   Genes: MAGs_co_8030_fna21_8896_8141

Subsystem: guanosine nucleotides degradation III